Viral life cycle - HIV-1 - Pectobacterium carotovorum subsp. carotovorum PC1
KEGG pathway pct03250
Organism: Pectobacterium carotovorum subsp. carotovorum PC1 (Prokaryotes > Bacteria > Enterobacteria > Pectobacterium)
Projected from a reference pathway through KEGG orthologs, so not all of it need apply to this organism.
Class: Genetic Information Processing > Information processing in viruses

[Genes]
  PC1_3862: peptidyl-prolyl cis-trans isomerase cyclophilin type [K03767; EC 5.2.1.8]
